AGORA 1.03 Bifidobacterium bifidum NCIMB 41171: Terpenoid backbone biosynthesis
Organism: Bifidobacterium bifidum NCIMB 41171
10 reactions and 8 genes.

- Glyceraldehyde 3-phosphate + proton + pyruvate => carbon dioxide + 1-deoxy-D-xylulose 5-phosphate in the cytosol. 1-deoxy-D-xylulose 5-phosphate synthase (EC 2.2.1.7), encoded by 398513.5.peg.783.
- 1-deoxy-D-xylulose 5-phosphate + proton + Nicotinamide adenine dinucleotide phosphate - reduced <=> 2-C-methyl-D-erythritol 4-phosphate + Nicotinamide adenine dinucleotide phosphate in the cytosol. 1-deoxy-D-xylulose reductoisomerase, reversible, encoded by 398513.5.peg.1166.
- 2-C-methyl-D-erythritol 4-phosphate + CTP + proton => 4-(cytidine 5-diphospho)-2-C-methyl-D-erythritol + Diphosphate in the cytosol. 2-C-methyl-D-erythritol 4-phosphate cytidylyltransferase (EC 2.7.7.60), encoded by 398513.5.peg.139 or 398513.5.peg.1460.
- 4-(cytidine 5-diphospho)-2-C-methyl-D-erythritol + ATP => 2-phospho-4-(cytidine 5-diphospho)-2-C-methyl-D-erythritol + ADP + proton in the cytosol. 4-(cytidine 5-diphospho)-2-C-methyl-D-erythritol kinase (EC 2.7.1.148), encoded by 398513.5.peg.1735.
- 2-phospho-4-(cytidine 5-diphospho)-2-C-methyl-D-erythritol => 2-C-methyl-D-erythritol 2,4-cyclodiphosphate + CMP in the cytosol. 2-C-methyl-D-erythritol 2,4-cyclodiphosphate synthase (EC 4.6.1.12), encoded by 398513.5.peg.174.
- 2-C-methyl-D-erythritol 2,4-cyclodiphosphate + Nicotinamide adenine dinucleotide - reduced => 1-hydroxy-2-methyl-2-(E)-butenyl 4-diphosphate + Water + Nicotinamide adenine dinucleotide in the cytosol. 2C-methyl-D-erythritol 2,4 cyclodiphosphate dehydratase, encoded by 398513.5.peg.1167.
- 1-hydroxy-2-methyl-2-(E)-butenyl 4-diphosphate + proton + Nicotinamide adenine dinucleotide - reduced => Dimethylallyl diphosphate + Water + Nicotinamide adenine dinucleotide in the cytosol. 1-hydroxy-2-methyl-2-(E)-butenyl 4-diphosphate reductase (dmpp) (EC 1.17.1.2), encoded by 398513.5.peg.1248.
- 1-hydroxy-2-methyl-2-(E)-butenyl 4-diphosphate + proton + Nicotinamide adenine dinucleotide phosphate - reduced <=> Dimethylallyl diphosphate + Water + Nicotinamide adenine dinucleotide phosphate in the cytosol. 4-hydroxy-3-methylbut-2-enyl diphosphate reductase (NADP), reversible, encoded by 398513.5.peg.1248.
- 1-hydroxy-2-methyl-2-(E)-butenyl 4-diphosphate + proton + Nicotinamide adenine dinucleotide - reduced => Water + Isopentenyl diphosphate + Nicotinamide adenine dinucleotide in the cytosol. 1-hydroxy-2-methyl-2-(E)-butenyl 4-diphosphate reductase (ipdp) (EC 1.17.1.2), encoded by 398513.5.peg.1248.
- 1-hydroxy-2-methyl-2-(E)-butenyl 4-diphosphate + proton + Nicotinamide adenine dinucleotide phosphate - reduced => Water + Isopentenyl diphosphate + Nicotinamide adenine dinucleotide phosphate in the cytosol. isopentenyl-diphosphateNAD(P)+ oxidoreductase, encoded by 398513.5.peg.1248.